Phenylalanine metabolism in an organism or community that the file does not name
Subsystem of Automatically generated model for Zebrafish-Liver-wt - Zebrafish-Liver-wt (SimonLammmm/ad-pd-retinoid), a genome-scale metabolic model of an organism or community that the file does not name. It holds 3 reactions.
The model file names no subsystems; reactions are grouped by the subsystem or pathway that their identifiers have in BiGG, VMH, KEGG or MetaCyc, so a group may be only a fragment of its pathway.

1. L-Phenylalanine:oxygen oxidoreductase (deaminating) [mitochondria] (PHEOXm), EC 1.4.3.2
   H2O + O2 + L-Phenylalanine → Ammonia + Hydrogen peroxide + Phenylpyruvate  (mitochondrial matrix)

2. L-Phenylalanine:2-oxoglutarate aminotransferase [mitochondria] (PHETA1m), EC 2.6.1.1, 2.6.1.5
   2-Oxoglutarate + L-Phenylalanine ⇌ L-Glutamate + Phenylpyruvate  (mitochondrial matrix)

3. Aldehyde:NADP+ oxidoreductase [cytosol] (ALDD19x_P), EC 1.2.1.5
   H2O + NADP+ + Phenylacetaldehyde → NADPH + H+ + Phenylacetic acid  (cytoplasm)